AGORA2 Bacteroides acidifaciens JCM 10556: Histidine metabolism
Organism: Bacteroides acidifaciens JCM 10556
14 reactions and 16 genes.

1. ATP phosphoribosyltransferase (ATPPRT), EC 2.4.2.17
   ATP + 5-Phospho-alpha-D-ribose 1-diphosphate -> Diphosphate + 1-(5-Phosphoribosyl)-ATP  (cytosol)
   Genes: Bacteroides_acidifaciens_JCM_10556__.RAST.CDS.293

2. phosphoribosyl-ATP pyrophosphatase (PRATPP), EC 3.6.1.31
   Water + 1-(5-Phosphoribosyl)-ATP -> proton + Diphosphate + 1-(5-Phosphoribosyl)-AMP  (cytosol)
   Genes: Bacteroides_acidifaciens_JCM_10556__.RAST.CDS.3271 and Bacteroides_acidifaciens_JCM_10556__.RAST.CDS.3271

3. phosphoribosyl-AMP cyclohydrolase (PRAMPC), EC 3.5.4.19
   Water + 1-(5-Phosphoribosyl)-AMP -> 1-(5-Phosphoribosyl)-5-[(5-phosphoribosylamino)methylideneamino]imidazole-4-carboxamide  (cytosol)
   Genes: Bacteroides_acidifaciens_JCM_10556__.RAST.CDS.3271 and Bacteroides_acidifaciens_JCM_10556__.RAST.CDS.3271

4. 1-(5-phosphoribosyl)-5-[(5-phosphoribosylamino)methylideneamino)imidazole-4-carboxamide isomerase (PRMICI), EC 5.3.1.16
   1-(5-Phosphoribosyl)-5-[(5-phosphoribosylamino)methylideneamino]imidazole-4-carboxamide <-> 5-[(5-phospho-1-deoxyribulos-1-ylamino)methylideneamino]-1-(5-phosphoribosyl)imidazole-4-carboxamide  (cytosol)
   Genes: Bacteroides_acidifaciens_JCM_10556__.RAST.CDS.3269

5. Imidazole-glycerol-3-phosphate synthase (IG3PS), EC 2.4.2.-
   L-glutamine + 5-[(5-phospho-1-deoxyribulos-1-ylamino)methylideneamino]-1-(5-phosphoribosyl)imidazole-4-carboxamide -> 5-Amino-1-(5-Phospho-D-ribosyl)imidazole-4-carboxamide + D-erythro-1-(Imidazol-4-yl)glycerol 3-phosphate + L-glutamate + proton  (cytosol)
   Genes: Bacteroides_acidifaciens_JCM_10556__.RAST.CDS.3270 and Bacteroides_acidifaciens_JCM_10556__.RAST.CDS.3268

6. imidazoleglycerol-phosphate dehydratase (IGPDH), EC 4.2.1.19
   D-erythro-1-(Imidazol-4-yl)glycerol 3-phosphate -> Water + 3-(Imidazol-4-yl)-2-oxopropyl phosphate  (cytosol)
   Genes: Bacteroides_acidifaciens_JCM_10556__.RAST.CDS.296

7. Histidinol-phosphate aminotransferase (EC 2.6.1.9) (HSTPTr)
   2-Oxoglutarate + L-Histidinol phosphate <-> L-glutamate + 3-(Imidazol-4-yl)-2-oxopropyl phosphate  (cytosol)
   Genes: unknown gene and Bacteroides_acidifaciens_JCM_10556__.RAST.CDS.295

8. histidinol-phosphatase (HISTP), EC 3.1.3.15
   Water + L-Histidinol phosphate -> L-Histidinol + hydrogenphosphate  (cytosol)
   Genes: Bacteroides_acidifaciens_JCM_10556__.RAST.CDS.296

9. L-histidinol:NAD+ oxidoreductase (HISTDOX)
   L-Histidinol + Nicotinamide adenine dinucleotide <-> proton + L-Histidinal + Nicotinamide adenine dinucleotide - reduced  (cytosol)
   Genes: Bacteroides_acidifaciens_JCM_10556__.RAST.CDS.294

10. L-histidinal:NAD+ oxidoreductase (HISTLOX)
   Water + L-Histidinal + Nicotinamide adenine dinucleotide -> 2 proton + L-histidine + Nicotinamide adenine dinucleotide - reduced  (cytosol)
   Genes: Bacteroides_acidifaciens_JCM_10556__.RAST.CDS.294

11. Histidase (HISD), EC 4.3.1.3
   L-histidine -> Ammonium + Urocanate  (cytosol)
   Genes: Bacteroides_acidifaciens_JCM_10556__.RAST.CDS.3816 or Bacteroides_acidifaciens_JCM_10556__.RAST.CDS.3815 or Bacteroides_acidifaciens_JCM_10556__.RAST.CDS.1427

12. Urocanase (URCN), EC 4.2.1.49
   Water + Urocanate -> 4-Imidazolone-5-propanoate  (cytosol)
   Genes: Bacteroides_acidifaciens_JCM_10556__.RAST.CDS.1434 or Bacteroides_acidifaciens_JCM_10556__.RAST.CDS.1435 or Bacteroides_acidifaciens_JCM_10556__.RAST.CDS.1433

13. Imidazolonepropionase (IZPN), EC 3.5.2.7
   4-Imidazolone-5-propanoate + Water -> N-Formimidoyl-L-glutamate + proton  (cytosol)
   Genes: Bacteroides_acidifaciens_JCM_10556__.RAST.CDS.1430

14. iad[c] amidohydrolase (INHINDH), EC 3.5.1.4
   Water + Indole-3-acetamide -> indole-3-acetate + Ammonium  (cytosol)
   Genes: Bacteroides_acidifaciens_JCM_10556__.RAST.CDS.3547